Glycolysis / Gluconeogenesis - Vibrio sp. HB236076
KEGG pathway vih00010
Organism: Vibrio sp. HB236076 (Prokaryotes > Bacteria > other Gammaproteobacteria > Vibrio)
Genes are placed on KEGG's reference pathway by orthology. The organism may not use every step.
Only part of this genome's gene assignments is listed here.
Class: Metabolism > Carbohydrate metabolism

## Gluconeogenesis, oxaloacetate => fructose-6P (module M00003, complete in this genome)
1. Oxaloacetate => Phosphoenolpyruvate. ATP + Oxaloacetate <=> ADP + Phosphoenolpyruvate + CO2 (R00341, EC 4.1.1.49). Catalysed by phosphoenolpyruvate carboxykinase (ATP): pckA (AB0763_00490).
2. Phosphoenolpyruvate <=> 2-Phospho-D-glycerate. 2-Phospho-D-glycerate <=> Phosphoenolpyruvate + H2O (R00658, EC 4.2.1.11). Catalysed by enolase 1/2/3: eno (AB0763_11330).
3. 2-Phospho-D-glycerate <=> 3-Phospho-D-glycerate (R01518, EC 5.4.2.12). Catalysed by 2,3-bisphosphoglycerate-independent phosphoglycerate mutase: gpmM (AB0763_00925).
4. 3-Phospho-D-glycerate <=> 3-Phospho-D-glyceroyl phosphate. Reaction R01512.
5. 3-Phospho-D-glyceroyl phosphate <=> D-Glyceraldehyde 3-phosphate. D-Glyceraldehyde 3-phosphate + Orthophosphate + NAD+ <=> 3-Phospho-D-glyceroyl phosphate + NADH + H+ (R01061, EC 1.2.1.12). Catalysed by glyceraldehyde 3-phosphate dehydrogenase (phosphorylating): gap (AB0763_05040).
6. D-Glyceraldehyde 3-phosphate <=> Glycerone phosphate (R01015, EC 5.3.1.1). Catalysed by triosephosphate isomerase (TIM): tpiA (AB0763_02030).
7. Glycerone phosphate + D-Glyceraldehyde 3-phosphate <=> D-Fructose 1,6-bisphosphate. Reaction R01068.
8. D-Fructose 1,6-bisphosphate => D-Fructose 6-phosphate. D-Fructose 1,6-bisphosphate + H2O <=> D-Fructose 6-phosphate + Orthophosphate (R00762, EC 3.1.3.11). Catalysed by fructose-1,6-bisphosphatase II: glpX (AB0763_02045); fructose-1,6-bisphosphatase I: fbp (AB0763_01440).

## Pyruvate oxidation, pyruvate => acetyl-CoA (module M00307, complete in this genome)
1. Pyruvate + Thiamin diphosphate => 2-(alpha-Hydroxyethyl)thiamine diphosphate. Pyruvate + Thiamin diphosphate <=> 2-(alpha-Hydroxyethyl)thiamine diphosphate + CO2 (R00014, EC 1.2.4.1). Catalysed by pyruvate dehydrogenase E1 component: aceE (AB0763_11075).
2. 2-(alpha-Hydroxyethyl)thiamine diphosphate + Enzyme N6-(lipoyl)lysine <=> [Dihydrolipoyllysine-residue acetyltransferase] S-acetyldihydrolipoyllysine + Thiamin diphosphate (R03270, EC 1.2.4.1). Catalysed by pyruvate dehydrogenase E1 component: aceE.
3. [Dihydrolipoyllysine-residue acetyltransferase] S-acetyldihydrolipoyllysine <=> Acetyl-CoA + Enzyme N6-(dihydrolipoyl)lysine. Acetyl-CoA + Enzyme N6-(dihydrolipoyl)lysine <=> CoA + [Dihydrolipoyllysine-residue acetyltransferase] S-acetyldihydrolipoyllysine (R02569, EC 2.3.1.12). Catalysed by pyruvate dehydrogenase E2 component (dihydrolipoyllysine-residue acetyltransferase): aceF (AB0763_11070).
* Alternative to steps 1-3: Pyruvate => Acetyl-CoA. Pyruvate + CoA + NAD+ <=> Acetyl-CoA + CO2 + NADH + H+ (R00209, EC 1.2.1.104). Catalysed by pyruvate dehydrogenase E1 component: aceE; dihydrolipoyl dehydrogenase: lpdA (AB0763_11065); pyruvate dehydrogenase E2 component (dihydrolipoyllysine-residue acetyltransferase): aceF.
4. Enzyme N6-(dihydrolipoyl)lysine <=> Enzyme N6-(lipoyl)lysine. Enzyme N6-(dihydrolipoyl)lysine + NAD+ <=> Enzyme N6-(lipoyl)lysine + NADH + H+ (R07618, EC 1.8.1.4). Catalysed by dihydrolipoyl dehydrogenase: lpdA.

## Glycolysis (Embden-Meyerhof pathway), glucose => pyruvate (module M00001, partly present)
1. alpha-D-Glucose => alpha-D-Glucose 6-phosphate. Reaction R01786 or R02189 or R09085.
2. alpha-D-Glucose 6-phosphate <=> D-Fructose 6-phosphate (R13199, EC 5.3.1.9). Catalysed by glucose-6-phosphate isomerase: pgi (AB0763_02285).
3. D-Fructose 6-phosphate => D-Fructose 1,6-bisphosphate. ATP + D-Fructose 6-phosphate <=> ADP + D-Fructose 1,6-bisphosphate (R00756, EC 2.7.1.11). Catalysed by 6-phosphofructokinase 1: pfkA (AB0763_12210).
4. D-Fructose 1,6-bisphosphate <=> Glycerone phosphate + D-Glyceraldehyde 3-phosphate. Reaction R01068.
5. Glycerone phosphate <=> D-Glyceraldehyde 3-phosphate. Reaction R01015 (tpiA), as in step 6 of module M00003.
6. D-Glyceraldehyde 3-phosphate <=> 3-Phospho-D-glyceroyl phosphate. Reaction R01061 (gap), as in step 5 of module M00003.
7. 3-Phospho-D-glyceroyl phosphate <=> 3-Phospho-D-glycerate. Reaction R01512.
8. 3-Phospho-D-glycerate <=> 2-Phospho-D-glycerate. Reaction R01518 (gpmM), as in step 3 of module M00003.
9. 2-Phospho-D-glycerate <=> Phosphoenolpyruvate. Reaction R00658 (eno), as in step 2 of module M00003.
10. Phosphoenolpyruvate => Pyruvate. ATP + Pyruvate <=> ADP + Phosphoenolpyruvate (R00200, EC 2.7.1.40). Catalysed by pyruvate kinase: pykF (AB0763_02880).

## Further reactions
* alpha-D-Glucose 6-phosphate <=> beta-D-Glucose 6-phosphate (R02739, EC 5.1.3.15, 5.3.1.9). Catalysed by glucose-6-phosphate 1-epimerase: AB0763_05035; glucose-6-phosphate isomerase: pgi.
* alpha-D-Glucose 6-phosphate <=> beta-D-Fructose 6-phosphate (R02740, EC 5.3.1.9). Catalysed by glucose-6-phosphate isomerase: pgi.
* Acetate => Acetyl-CoA. ATP + Acetate + CoA <=> AMP + Diphosphate + Acetyl-CoA (R00235, EC 6.2.1.1). Catalysed by acetyl-CoA synthetase: acs (AB0763_12285).
* Ethanol <=> Acetaldehyde. Ethanol + NAD+ <=> Acetaldehyde + NADH + H+ (R00754, EC 1.1.1.1). Catalysed by S-(hydroxymethyl)glutathione dehydrogenase / alcohol dehydrogenase: AB0763_14695; acetaldehyde dehydrogenase / alcohol dehydrogenase: adhE (AB0763_08700).
* D-Glucose 1-phosphate <=> alpha-D-Glucose 6-phosphate (R00959, EC 5.4.2.2). Catalysed by phosphoglucomutase: pgm (AB0763_09455).
* D-Glucose => alpha-D-Glucose 6-phosphate. Protein N(pi)-phospho-L-histidine + D-Glucose <=> Protein histidine + alpha-D-Glucose 6-phosphate (R02738, EC 2.7.1.199). Catalysed by sugar PTS system EIIA component: crr (AB0763_09605).
* Salicin => Salicin 6-phosphate. Protein N(pi)-phospho-L-histidine + Salicin <=> Protein histidine + Salicin 6-phosphate (R04394, EC 2.7.1.-). Catalysed by sugar PTS system EIIA component: crr.
* Arbutin => Arbutin 6-phosphate. Protein N(pi)-phospho-L-histidine + Arbutin <=> Protein histidine + Arbutin 6-phosphate (R05132, EC 2.7.1.-). Catalysed by sugar PTS system EIIA component: crr.

## Modules complete in this genome
* Glycolysis, core module involving three-carbon compounds (M00002)
* Gluconeogenesis, oxaloacetate => fructose-6P (M00003)
* Pyruvate oxidation, pyruvate => acetyl-CoA (M00307)
